# Biosynthesis of amino acids - Sphingomonas cannabina
KEGG pathway scab01230
Organism: Sphingomonas cannabina (Prokaryotes > Bacteria > Alphaproteobacteria > Sphingomonas)
Derived from the reference map by orthology, which does not show that the pathway is active here.
Class: Pathway map

Valine/isoleucine biosynthesis, pyruvate => valine / 2-oxobutanoate => isoleucine (module M00019, complete in this genome):
1) Pyruvate => (S)-2-Acetolactate. (S)-2-Acetolactate + CO2 <=> 2 Pyruvate (R00226, EC 2.2.1.6). Catalysed by acetolactate synthase I/II/III large subunit: LZK98_06430, LZK98_13310; acetolactate synthase I/III small subunit: ilvN (LZK98_13315).
2) (S)-2-Acetolactate <=> 3-Hydroxy-3-methyl-2-oxobutanoic acid (R05071, EC 1.1.1.86). Catalysed by ketol-acid reductoisomerase: ilvC (LZK98_13320).
3) 3-Hydroxy-3-methyl-2-oxobutanoic acid => (R)-2,3-Dihydroxy-3-methylbutanoate. (R)-2,3-Dihydroxy-3-methylbutanoate + NADP+ <=> 3-Hydroxy-3-methyl-2-oxobutanoic acid + NADPH + H+ (R04440, EC 1.1.1.86). Catalysed by ketol-acid reductoisomerase: ilvC.
- Alternative to steps 2-3: (S)-2-Acetolactate => (R)-2,3-Dihydroxy-3-methylbutanoate. (R)-2,3-Dihydroxy-3-methylbutanoate + NADP+ <=> (S)-2-Acetolactate + NADPH + H+ (R04439, EC 1.1.1.86). Catalysed by ketol-acid reductoisomerase: ilvC.
4) (R)-2,3-Dihydroxy-3-methylbutanoate => 3-Methyl-2-oxobutanoic acid. (R)-2,3-Dihydroxy-3-methylbutanoate <=> 3-Methyl-2-oxobutanoic acid + H2O (R04441, EC 4.2.1.9). Catalysed by dihydroxy-acid dehydratase: ilvD (LZK98_11010).
5) 3-Methyl-2-oxobutanoic acid <=> L-Valine. L-Valine + 2-Oxoglutarate <=> 3-Methyl-2-oxobutanoic acid + L-Glutamate (R01214, EC 2.6.1.42). Catalysed by branched-chain amino acid aminotransferase: LZK98_17025.
6) New starting compound: 2-Oxobutanoate => (S)-2-Aceto-2-hydroxybutanoate. Pyruvate + 2-Oxobutanoate <=> (S)-2-Aceto-2-hydroxybutanoate + CO2 (R08648, EC 2.2.1.6). Catalysed by acetolactate synthase I/II/III large subunit: LZK98_06430, LZK98_13310; acetolactate synthase I/III small subunit: ilvN.
7) (S)-2-Aceto-2-hydroxybutanoate <=> (R)-3-Hydroxy-3-methyl-2-oxopentanoate (R05069, EC 1.1.1.86). Catalysed by ketol-acid reductoisomerase: ilvC.
8) (R)-3-Hydroxy-3-methyl-2-oxopentanoate => (R)-2,3-Dihydroxy-3-methylpentanoate. (R)-2,3-Dihydroxy-3-methylpentanoate + NADP+ <=> (R)-3-Hydroxy-3-methyl-2-oxopentanoate + NADPH + H+ (R05068, EC 1.1.1.86). Catalysed by ketol-acid reductoisomerase: ilvC.
9) (R)-2,3-Dihydroxy-3-methylpentanoate => (S)-3-Methyl-2-oxopentanoic acid. (R)-2,3-Dihydroxy-3-methylpentanoate <=> (S)-3-Methyl-2-oxopentanoic acid + H2O (R05070, EC 4.2.1.9). Catalysed by dihydroxy-acid dehydratase: ilvD.
10) (S)-3-Methyl-2-oxopentanoic acid <=> L-Isoleucine. L-Isoleucine + 2-Oxoglutarate <=> (S)-3-Methyl-2-oxopentanoic acid + L-Glutamate (R02199, EC 2.6.1.42). Catalysed by branched-chain amino acid aminotransferase: LZK98_17025.

Histidine biosynthesis, PRPP => histidine (module M00026, complete in this genome):
1) 5-Phospho-alpha-D-ribose 1-diphosphate => 1-(5-Phospho-D-ribosyl)-ATP. 1-(5-Phospho-D-ribosyl)-ATP + Diphosphate <=> ATP + 5-Phospho-alpha-D-ribose 1-diphosphate (R01071, EC 2.4.2.17). Catalysed by ATP phosphoribosyltransferase: hisG (LZK98_16530).
2) 1-(5-Phospho-D-ribosyl)-ATP => Phosphoribosyl-AMP. 1-(5-Phospho-D-ribosyl)-ATP + H2O <=> Phosphoribosyl-AMP + Diphosphate (R04035, EC 3.6.1.31). Catalysed by phosphoribosyl-ATP pyrophosphohydrolase: LZK98_07685.
3) Phosphoribosyl-AMP => 5-(5-Phospho-D-ribosylaminoformimino)-1-(5-phosphoribosyl)-imidazole-4-carboxamide. Phosphoribosyl-AMP + H2O <=> 5-(5-Phospho-D-ribosylaminoformimino)-1-(5-phosphoribosyl)-imidazole-4-carboxamide (R04037, EC 3.5.4.19). Catalysed by phosphoribosyl-AMP cyclohydrolase: hisI (LZK98_10140).
4) 5-(5-Phospho-D-ribosylaminoformimino)-1-(5-phosphoribosyl)-imidazole-4-carboxamide <=> N-(5'-Phospho-D-1'-ribulosylformimino)-5-amino-1-(5''-phospho-D-ribosyl)-4-imidazolecarboxamide (R04640, EC 5.3.1.16). Catalysed by phosphoribosylformimino-5-aminoimidazole carboxamide ribotide isomerase: hisA (LZK98_07700).
5) N-(5'-Phospho-D-1'-ribulosylformimino)-5-amino-1-(5''-phospho-D-ribosyl)-4-imidazolecarboxamide => D-erythro-1-(Imidazol-4-yl)glycerol 3-phosphate. N-(5'-Phospho-D-1'-ribulosylformimino)-5-amino-1-(5''-phospho-D-ribosyl)-4-imidazolecarboxamide + L-Glutamine <=> D-erythro-1-(Imidazol-4-yl)glycerol 3-phosphate + 1-(5'-Phosphoribosyl)-5-amino-4-imidazolecarboxamide + L-Glutamate (R04558, EC 4.3.2.10). Catalysed by imidazole glycerol-phosphate synthase subunit HisF: hisF (LZK98_07695), LZK98_15355; imidazole glycerol-phosphate synthase subunit HisH: hisH (LZK98_07705), hisH (LZK98_15370).
6) D-erythro-1-(Imidazol-4-yl)glycerol 3-phosphate => 3-(Imidazol-4-yl)-2-oxopropyl phosphate. D-erythro-1-(Imidazol-4-yl)glycerol 3-phosphate <=> 3-(Imidazol-4-yl)-2-oxopropyl phosphate + H2O (R03457, EC 4.2.1.19). Catalysed by imidazoleglycerol-phosphate dehydratase: hisB (LZK98_07715).
7) 3-(Imidazol-4-yl)-2-oxopropyl phosphate => L-Histidinol phosphate. L-Histidinol phosphate + 2-Oxoglutarate <=> 3-(Imidazol-4-yl)-2-oxopropyl phosphate + L-Glutamate (R03243, EC 2.6.1.9). Catalysed by histidinol-phosphate aminotransferase: hisC (LZK98_00470).
8) L-Histidinol phosphate => L-Histidinol. L-Histidinol phosphate + H2O <=> L-Histidinol + Orthophosphate (R03013, EC 3.1.3.15). Catalysed by histidinol-phosphatase: hisN (LZK98_00665).
9) L-Histidinol => L-Histidinal. L-Histidinol + NAD+ <=> L-Histidinal + NADH + H+ (R03012, EC 1.1.1.23). Catalysed by histidinol dehydrogenase: hisD (LZK98_16535).
10) L-Histidinal => L-Histidine. L-Histidinal + H2O + NAD+ <=> L-Histidine + NADH + H+ (R01163, EC 1.1.1.23). Catalysed by histidinol dehydrogenase: hisD.

Shikimate pathway, phosphoenolpyruvate + erythrose-4P => chorismate (module M00022, complete in this genome):
1) Phosphoenolpyruvate + D-Erythrose 4-phosphate => 2-Dehydro-3-deoxy-D-arabino-heptonate 7-phosphate. Phosphoenolpyruvate + D-Erythrose 4-phosphate + H2O <=> 2-Dehydro-3-deoxy-D-arabino-heptonate 7-phosphate + Orthophosphate (R01826, EC 2.5.1.54). Catalysed by 3-deoxy-7-phosphoheptulonate synthase: LZK98_09305.
2) 2-Dehydro-3-deoxy-D-arabino-heptonate 7-phosphate => 3-Dehydroquinate. 2-Dehydro-3-deoxy-D-arabino-heptonate 7-phosphate <=> 3-Dehydroquinate + Orthophosphate (R03083, EC 4.2.3.4). Catalysed by 3-dehydroquinate synthase: aroB (LZK98_13470).
3) 3-Dehydroquinate => 3-Dehydroshikimate. 3-Dehydroquinate <=> 3-Dehydroshikimate + H2O (R03084, EC 4.2.1.10). Catalysed by 3-dehydroquinate dehydratase II: aroQ (LZK98_07055).
4) 3-Dehydroshikimate => Shikimate. Shikimate + NADP+ <=> 3-Dehydroshikimate + NADPH + H+ (R02413, EC 1.1.1.25). Catalysed by shikimate dehydrogenase: LZK98_01785.
5) Shikimate => Shikimate 3-phosphate. ATP + Shikimate <=> ADP + Shikimate 3-phosphate (R02412, EC 2.7.1.71). Catalysed by shikimate kinase: LZK98_13465.
6) Shikimate 3-phosphate => 5-O-(1-Carboxyvinyl)-3-phosphoshikimate. Phosphoenolpyruvate + Shikimate 3-phosphate <=> Orthophosphate + 5-O-(1-Carboxyvinyl)-3-phosphoshikimate (R03460, EC 2.5.1.19). Catalysed by 3-phosphoshikimate 1-carboxyvinyltransferase: aroA (LZK98_06680).
7) 5-O-(1-Carboxyvinyl)-3-phosphoshikimate => Chorismate. 5-O-(1-Carboxyvinyl)-3-phosphoshikimate <=> Chorismate + Orthophosphate (R01714, EC 4.2.3.5). Catalysed by chorismate synthase: aroC (LZK98_03330).

Tryptophan biosynthesis, chorismate => tryptophan (module M00023, complete in this genome):
1) Chorismate => Anthranilate. Chorismate + Ammonia <=> Anthranilate + Pyruvate + H2O (R00985, EC 4.1.3.27). Catalysed by anthranilate synthase component I: trpE (LZK98_08960); anthranilate synthase component II: LZK98_08950. Alternatively: Chorismate + L-Glutamine <=> Anthranilate + Pyruvate + L-Glutamate (R00986, EC 4.1.3.27). Catalysed by anthranilate synthase component I: trpE; anthranilate synthase component II: LZK98_08950.
2) Anthranilate => N-(5-Phospho-D-ribosyl)anthranilate. N-(5-Phospho-D-ribosyl)anthranilate + Diphosphate <=> Anthranilate + 5-Phospho-alpha-D-ribose 1-diphosphate (R01073, EC 2.4.2.18). Catalysed by anthranilate phosphoribosyltransferase: trpD (LZK98_08945).
3) N-(5-Phospho-D-ribosyl)anthranilate <=> 1-(2-Carboxyphenylamino)-1-deoxy-D-ribulose 5-phosphate (R03509, EC 5.3.1.24). Catalysed by phosphoribosylanthranilate isomerase: LZK98_12830.
4) 1-(2-Carboxyphenylamino)-1-deoxy-D-ribulose 5-phosphate => Indoleglycerol phosphate. 1-(2-Carboxyphenylamino)-1-deoxy-D-ribulose 5-phosphate <=> Indoleglycerol phosphate + CO2 + H2O (R03508, EC 4.1.1.48). Catalysed by indole-3-glycerol phosphate synthase: trpC (LZK98_08940).
5) Indoleglycerol phosphate => L-Tryptophan. L-Serine + Indoleglycerol phosphate <=> L-Tryptophan + D-Glyceraldehyde 3-phosphate + H2O (R02722, EC 4.2.1.20). Catalysed by tryptophan synthase alpha chain: trpA (LZK98_12840); tryptophan synthase beta chain: trpB (LZK98_12835).

Glycolysis, core module involving three-carbon compounds (module M00002, complete in this genome):
1) Glycerone phosphate <=> D-Glyceraldehyde 3-phosphate. D-Glyceraldehyde 3-phosphate <=> Glycerone phosphate (R01015, EC 5.3.1.1). Catalysed by triosephosphate isomerase (TIM): tpiA (LZK98_08970).
2) D-Glyceraldehyde 3-phosphate <=> 3-Phospho-D-glyceroyl phosphate. D-Glyceraldehyde 3-phosphate + Orthophosphate + NAD+ <=> 3-Phospho-D-glyceroyl phosphate + NADH + H+ (R01061, EC 1.2.1.12). Catalysed by glyceraldehyde 3-phosphate dehydrogenase (phosphorylating): gap (LZK98_12635).
3) 3-Phospho-D-glyceroyl phosphate <=> 3-Phospho-D-glycerate. ATP + 3-Phospho-D-glycerate <=> ADP + 3-Phospho-D-glyceroyl phosphate (R01512, EC 2.7.2.3). Catalysed by phosphoglycerate kinase: LZK98_12625.
4) 3-Phospho-D-glycerate <=> 2-Phospho-D-glycerate. 2-Phospho-D-glycerate <=> 3-Phospho-D-glycerate (R01518, EC 5.4.2.11). Catalysed by 2,3-bisphosphoglycerate-dependent phosphoglycerate mutase: gpmA (LZK98_05625).
5) 2-Phospho-D-glycerate <=> Phosphoenolpyruvate. 2-Phospho-D-glycerate <=> Phosphoenolpyruvate + H2O (R00658, EC 4.2.1.11). Catalysed by enolase 1/2/3: eno (LZK98_11265).
6) Phosphoenolpyruvate => Pyruvate. ATP + Pyruvate <=> ADP + Phosphoenolpyruvate (R00200, EC 2.7.1.40). Catalysed by pyruvate kinase: pyk (LZK98_05670).

Threonine biosynthesis, aspartate => homoserine => threonine (module M00018, complete in this genome):
1) L-Aspartate => 4-Phospho-L-aspartate. ATP + L-Aspartate <=> ADP + 4-Phospho-L-aspartate (R00480, EC 2.7.2.4). Catalysed by aspartate kinase: LZK98_00530.
2) 4-Phospho-L-aspartate => L-Aspartate 4-semialdehyde. L-Aspartate 4-semialdehyde + Orthophosphate + NADP+ <=> 4-Phospho-L-aspartate + NADPH + H+ (R02291, EC 1.2.1.11). Catalysed by aspartate-semialdehyde dehydrogenase: LZK98_13660.
3) L-Aspartate 4-semialdehyde => L-Homoserine. L-Homoserine + NAD+ <=> L-Aspartate 4-semialdehyde + NADH + H+ (R01773, EC 1.1.1.3). Catalysed by homoserine dehydrogenase: LZK98_00080. Alternatively: L-Homoserine + NADP+ <=> L-Aspartate 4-semialdehyde + NADPH + H+ (R01775, EC 1.1.1.3). Catalysed by homoserine dehydrogenase: LZK98_00080.
4) L-Homoserine => O-Phospho-L-homoserine. ATP + L-Homoserine <=> ADP + O-Phospho-L-homoserine (R01771, EC 2.7.1.39). Catalysed by homoserine kinase type II: thrB (LZK98_15945).
5) O-Phospho-L-homoserine => L-Threonine. O-Phospho-L-homoserine + H2O <=> L-Threonine + Orthophosphate (R01466, EC 4.2.3.1). Catalysed by threonine synthase: thrC (LZK98_03675), LZK98_15680.

Ornithine biosynthesis, glutamate => ornithine (module M00028, complete in this genome):
1) L-Glutamate => N-Acetyl-L-glutamate. Acetyl-CoA + L-Glutamate <=> CoA + N-Acetyl-L-glutamate (R00259, EC 2.3.1.1). Catalysed by glutamate N-acetyltransferase / amino-acid N-acetyltransferase: argJ (LZK98_14430).
2) N-Acetyl-L-glutamate => N-Acetyl-L-glutamate 5-phosphate. ATP + N-Acetyl-L-glutamate <=> ADP + N-Acetyl-L-glutamate 5-phosphate (R02649, EC 2.7.2.8). Catalysed by acetylglutamate kinase: argB (LZK98_04030).
3) N-Acetyl-L-glutamate 5-phosphate => N-Acetyl-L-glutamate 5-semialdehyde. N-Acetyl-L-glutamate 5-semialdehyde + Orthophosphate + NADP+ <=> N-Acetyl-L-glutamate 5-phosphate + NADPH + H+ (R03443, EC 1.2.1.38). Catalysed by N-acetyl-gamma-glutamyl-phosphate reductase: argC (LZK98_10875).
4) N-Acetyl-L-glutamate 5-semialdehyde => N-Acetylornithine. N-Acetylornithine + 2-Oxoglutarate <=> N-Acetyl-L-glutamate 5-semialdehyde + L-Glutamate (R02283, EC 2.6.1.11). Catalysed by acetylornithine/N-succinyldiaminopimelate aminotransferase: LZK98_04365.
5) N-Acetylornithine => L-Ornithine. N-Acetylornithine + L-Glutamate <=> L-Ornithine + N-Acetyl-L-glutamate (R02282, EC 2.3.1.35). Catalysed by glutamate N-acetyltransferase / amino-acid N-acetyltransferase: argJ.

Pentose phosphate pathway, non-oxidative phase, fructose-6P => ribose-5P (module M00007, complete in this genome):
1) D-Fructose 6-phosphate + D-Glyceraldehyde 3-phosphate <=> D-Erythrose 4-phosphate + D-Xylulose 5-phosphate (R01067, EC 2.2.1.1). Catalysed by transketolase: tkt (LZK98_12640).
2) D-Erythrose 4-phosphate + D-Fructose 6-phosphate <=> Sedoheptulose 7-phosphate + D-Glyceraldehyde 3-phosphate. Sedoheptulose 7-phosphate + D-Glyceraldehyde 3-phosphate <=> D-Erythrose 4-phosphate + D-Fructose 6-phosphate (R08575, EC 2.2.1.2). Catalysed by transaldolase: fsa (LZK98_07210).
3) Sedoheptulose 7-phosphate + D-Glyceraldehyde 3-phosphate <=> D-Ribose 5-phosphate + D-Xylulose 5-phosphate (R01641, EC 2.2.1.1). Catalysed by transketolase: tkt.
4) D-Xylulose 5-phosphate <=> D-Ribulose 5-phosphate. D-Ribulose 5-phosphate <=> D-Xylulose 5-phosphate (R01529, EC 5.1.3.1). Catalysed by ribulose-phosphate 3-epimerase: rpe (LZK98_01980).
5) D-Ribulose 5-phosphate <=> D-Ribose 5-phosphate. D-Ribose 5-phosphate <=> D-Ribulose 5-phosphate (R01056, EC 5.3.1.6). Catalysed by ribose 5-phosphate isomerase B: rpiB (LZK98_04285).

Serine biosynthesis, glycerate-3P => serine (module M00020, complete in this genome):
1) 3-Phospho-D-glycerate <=> 3-Phosphonooxypyruvate. 3-Phospho-D-glycerate + NAD+ <=> 3-Phosphonooxypyruvate + NADH + H+ (R01513, EC 1.1.1.95). Catalysed by D-3-phosphoglycerate dehydrogenase / 2-oxoglutarate reductase: serA (LZK98_02050).
2) 3-Phosphonooxypyruvate <=> O-Phospho-L-serine. O-Phospho-L-serine + 2-Oxoglutarate <=> 3-Phosphonooxypyruvate + L-Glutamate (R04173, EC 2.6.1.52). Catalysed by phosphoserine aminotransferase: LZK98_02055.
3) O-Phospho-L-serine => L-Serine. O-Phospho-L-serine + H2O <=> L-Serine + Orthophosphate (R00582, EC 3.1.3.3). Catalysed by phosphoserine phosphatase: serB (LZK98_13300).

Citrate cycle, first carbon oxidation, oxaloacetate => 2-oxoglutarate (module M00010, complete in this genome):
1) Oxaloacetate + Acetyl-CoA => Citrate. Citrate + CoA <=> Acetyl-CoA + H2O + Oxaloacetate (R00351, EC 2.3.3.1). Catalysed by citrate synthase: LZK98_10520.
2) Citrate => Isocitrate. Citrate <=> cis-Aconitate + H2O (R01325, EC 4.2.1.3). Catalysed by aconitate hydratase: acnA (LZK98_05370). Then: Isocitrate <=> cis-Aconitate + H2O (R01900, EC 4.2.1.3). Catalysed by aconitate hydratase: acnA. Alternatively: Citrate <=> Isocitrate (R01324, EC 4.2.1.3). Catalysed by aconitate hydratase: acnA.
3) Isocitrate => 2-Oxoglutarate. Isocitrate + NADP+ <=> Oxalosuccinate + NADPH + H+ (R01899, EC 1.1.1.42). Catalysed by isocitrate dehydrogenase: LZK98_12390. Then: Oxalosuccinate <=> 2-Oxoglutarate + CO2 (R00268, EC 1.1.1.42). Catalysed by isocitrate dehydrogenase: LZK98_12390. Alternatively: Isocitrate + NADP+ <=> 2-Oxoglutarate + CO2 + NADPH + H+ (R00267, EC 1.1.1.42). Catalysed by isocitrate dehydrogenase: LZK98_12390.

Arginine biosynthesis, ornithine => arginine (module M00844, complete in this genome):
1) Carbamoyl phosphate + L-Ornithine => L-Citrulline. Carbamoyl phosphate + L-Ornithine <=> Orthophosphate + L-Citrulline (R01398, EC 2.1.3.3). Catalysed by ornithine carbamoyltransferase: argF (LZK98_04370).
2) L-Citrulline + L-Aspartate => N-(L-Arginino)succinate. ATP + L-Citrulline + L-Aspartate <=> AMP + Diphosphate + N-(L-Arginino)succinate (R01954, EC 6.3.4.5). Catalysed by argininosuccinate synthase: LZK98_20040.
3) N-(L-Arginino)succinate => L-Arginine + Fumarate. N-(L-Arginino)succinate <=> Fumarate + L-Arginine (R01086, EC 4.3.2.1). Catalysed by argininosuccinate lyase: argH (LZK98_00180).

Cysteine biosynthesis, serine => cysteine (module M00021, complete in this genome):
1) L-Serine => O-Acetyl-L-serine. L-Serine + Acetyl-CoA <=> O-Acetyl-L-serine + CoA (R00586, EC 2.3.1.30). Catalysed by serine O-acetyltransferase: LZK98_06795, LZK98_08375.
2) O-Acetyl-L-serine + Hydrogen sulfide => L-Cysteine. O-Acetyl-L-serine + Hydrogen sulfide <=> L-Cysteine + Acetate (R00897, EC 2.5.1.47). Catalysed by cysteine synthase: cysK (LZK98_10170), LZK98_15480.

Lysine biosynthesis, succinyl-DAP pathway, aspartate => lysine (module M00016, partly present):
1) L-Aspartate => 4-Phospho-L-aspartate. Reaction R00480 (LZK98_00530), as in step 1 of module M00018.
2) 4-Phospho-L-aspartate => L-Aspartate 4-semialdehyde. Reaction R02291 (LZK98_13660), as in step 2 of module M00018.
3) L-Aspartate 4-semialdehyde => (2S,4S)-4-Hydroxy-2,3,4,5-tetrahydrodipicolinate. L-Aspartate 4-semialdehyde + Pyruvate <=> (2S,4S)-4-Hydroxy-2,3,4,5-tetrahydrodipicolinate + H2O (R10147, EC 4.3.3.7). Catalysed by 4-hydroxy-tetrahydrodipicolinate synthase: LZK98_05900, dapA (LZK98_12055).
4) (2S,4S)-4-Hydroxy-2,3,4,5-tetrahydrodipicolinate => 2,3,4,5-Tetrahydrodipicolinate. 2,3,4,5-Tetrahydrodipicolinate + NAD+ + H2O <=> (2S,4S)-4-Hydroxy-2,3,4,5-tetrahydrodipicolinate + NADH + H+ (R04198, EC 1.17.1.8). Catalysed by 4-hydroxy-tetrahydrodipicolinate reductase: dapB (LZK98_01100). Alternatively: 2,3,4,5-Tetrahydrodipicolinate + NADP+ + H2O <=> (2S,4S)-4-Hydroxy-2,3,4,5-tetrahydrodipicolinate + NADPH + H+ (R04199, EC 1.17.1.8). Catalysed by 4-hydroxy-tetrahydrodipicolinate reductase: dapB.
5) 2,3,4,5-Tetrahydrodipicolinate => N-Succinyl-2-L-amino-6-oxoheptanedioate. Succinyl-CoA + 2,3,4,5-Tetrahydrodipicolinate + H2O <=> CoA + N-Succinyl-2-L-amino-6-oxoheptanedioate (R04365, EC 2.3.1.117). Catalysed by 2,3,4,5-tetrahydropyridine-2,6-dicarboxylate N-succinyltransferase: dapD (LZK98_03170).
6) N-Succinyl-2-L-amino-6-oxoheptanedioate => N-Succinyl-LL-2,6-diaminoheptanedioate. N-Succinyl-LL-2,6-diaminoheptanedioate + 2-Oxoglutarate <=> N-Succinyl-2-L-amino-6-oxoheptanedioate + L-Glutamate (R04475, EC 2.6.1.17). Catalysed by acetylornithine/N-succinyldiaminopimelate aminotransferase: LZK98_04365; N-succinyldiaminopimelate aminotransferase: LZK98_09595.
7) N-Succinyl-LL-2,6-diaminoheptanedioate => LL-2,6-Diaminoheptanedioate. N-Succinyl-LL-2,6-diaminoheptanedioate + H2O <=> Succinate + LL-2,6-Diaminoheptanedioate (R02734, EC 3.5.1.18). Catalysed by succinyl-diaminopimelate desuccinylase: dapE (LZK98_15150).
8) LL-2,6-Diaminoheptanedioate => meso-2,6-Diaminoheptanedioate. Reaction R02735. No gene is listed for this step.
9) meso-2,6-Diaminoheptanedioate => L-Lysine. meso-2,6-Diaminoheptanedioate <=> L-Lysine + CO2 (R00451, EC 4.1.1.20). Catalysed by diaminopimelate decarboxylase: lysA (LZK98_00190), LZK98_10580.

Methionine biosynthesis, aspartate => homoserine => methionine (module M00017, partly present):
1) L-Aspartate => 4-Phospho-L-aspartate. Reaction R00480 (LZK98_00530), as in step 1 of module M00018.
2) 4-Phospho-L-aspartate => L-Aspartate 4-semialdehyde. Reaction R02291 (LZK98_13660), as in step 2 of module M00018.
3) L-Aspartate 4-semialdehyde => L-Homoserine. Reaction R01773 (LZK98_00080), as in step 3 of module M00018. Alternatively: Reaction R01775 (LZK98_00080), as in step 3 of module M00018.
4) L-Homoserine => O-Succinyl-L-homoserine. Succinyl-CoA + L-Homoserine <=> CoA + O-Succinyl-L-homoserine (R01777, EC 2.3.1.46). Catalysed by homoserine O-acetyltransferase/O-succinyltransferase: LZK98_00475.
5) O-Succinyl-L-homoserine => L-Cystathionine. Reaction R03260. No gene is listed for this step.
6) From the product of step 3: L-Homoserine => O-Phospho-L-homoserine. Reaction R01771 (thrB), as in step 4 of module M00018.
7) O-Phospho-L-homoserine => L-Cystathionine. Reaction R13363. No gene is listed for this step.
8) L-Cystathionine => L-Homocysteine. L-Cystathionine + H2O <=> L-Homocysteine + Ammonia + Pyruvate (R01286, EC 4.4.1.13). Catalysed by cysteine-S-conjugate beta-lyase: metC (LZK98_20070).
9) L-Homocysteine => L-Methionine. 5-Methyltetrahydrofolate + L-Homocysteine <=> Tetrahydrofolate + L-Methionine (R00946, EC 2.1.1.13). Catalysed by 5-methyltetrahydrofolate--homocysteine methyltransferase: LZK98_06395, metH (LZK98_06400). Alternatively: 5-Methyltetrahydropteroyltri-L-glutamate + L-Homocysteine <=> Tetrahydropteroyltri-L-glutamate + L-Methionine (R04405, EC 2.1.1.14). Catalysed by 5-methyltetrahydropteroyltriglutamate--homocysteine methyltransferase: metE (LZK98_15740).

Phenylalanine biosynthesis, chorismate => phenylpyruvate => phenylalanine (module M00024, partly present):
1) Chorismate <=> Prephenate (R01715, EC 5.4.99.5). Catalysed by chorismate mutase: LZK98_02115.
2) Prephenate => Phenylpyruvate. Prephenate <=> Phenylpyruvate + H2O + CO2 (R01373, EC 4.2.1.51). Catalysed by prephenate dehydratase: LZK98_02075.
3) Phenylpyruvate => L-Phenylalanine. L-Phenylalanine + 2-Oxoglutarate <=> Phenylpyruvate + L-Glutamate (R00694, EC 2.6.1.1, 2.6.1.9). Catalysed by aspartate aminotransferase: LZK98_01665; histidinol-phosphate aminotransferase: hisC.

Isoleucine biosynthesis, pyruvate => 2-oxobutanoate (module M00535, partly present):
1) Pyruvate => (R)-2-Methylmalate. Reaction R07399. No gene is listed for this step.
2) (R)-2-Methylmalate => 2-Methylmaleate. (R)-2-Methylmalate <=> 2-Methylmaleate + H2O (R03896, EC 4.2.1.35). Catalysed by 3-isopropylmalate/(R)-2-methylmalate dehydratase large subunit: leuC (LZK98_06470); 3-isopropylmalate/(R)-2-methylmalate dehydratase small subunit: leuD (LZK98_06475).
3) 2-Methylmaleate => D-erythro-3-Methylmalate. 2-Methylmaleate + H2O <=> D-erythro-3-Methylmalate (R03898, EC 4.2.1.35). Catalysed by 3-isopropylmalate/(R)-2-methylmalate dehydratase large subunit: leuC; 3-isopropylmalate/(R)-2-methylmalate dehydratase small subunit: leuD.
4) D-erythro-3-Methylmalate => 2-Oxobutanoate. 2-Oxobutanoate + CO2 + NADH + H+ <=> D-erythro-3-Methylmalate + NAD+ (R00994, EC 1.1.1.85). Catalysed by 3-isopropylmalate dehydrogenase: leuB (LZK98_16175).

Proline biosynthesis, glutamate => proline (module M00015, partly present):
1) L-Glutamate => L-Glutamyl 5-phosphate. ATP + L-Glutamate <=> ADP + L-Glutamyl 5-phosphate (R00239, EC 2.7.2.11). Catalysed by glutamate 5-kinase: proB (LZK98_08870).
2) L-Glutamyl 5-phosphate => L-Glutamate 5-semialdehyde. L-Glutamate 5-semialdehyde + Orthophosphate + NADP+ <=> L-Glutamyl 5-phosphate + NADPH + H+ (R03313, EC 1.2.1.41). Catalysed by glutamate-5-semialdehyde dehydrogenase: LZK98_20355.
3) L-Glutamate 5-semialdehyde => (S)-1-Pyrroline-5-carboxylate. L-Glutamate 5-semialdehyde <=> (S)-1-Pyrroline-5-carboxylate + H2O (R03314). Non-enzymatic.
4) (S)-1-Pyrroline-5-carboxylate => L-Proline. Reaction R01251. No gene is listed for this step.

Further reactions:
- L-Threonine => 2-Oxobutanoate. L-Threonine <=> 2-Oxobutanoate + Ammonia (R00996, EC 4.3.1.19). Catalysed by threonine dehydratase: LZK98_10650, LZK98_18330.
- L-Methionine => S-Adenosyl-L-methionine. Orthophosphate + Diphosphate + S-Adenosyl-L-methionine <=> ATP + L-Methionine + H2O (R00177, EC 2.5.1.6). Catalysed by S-adenosylmethionine synthetase: metK (LZK98_02270).
- D-Fructose 6-phosphate <=> D-Fructose 1,6-bisphosphate. ATP + D-Fructose 6-phosphate <=> ADP + D-Fructose 1,6-bisphosphate (R00756, EC 2.7.1.11). Catalysed by 6-phosphofructokinase 2: LZK98_04565.
- D-Fructose 1,6-bisphosphate <=> D-Glyceraldehyde 3-phosphate. D-Fructose 1,6-bisphosphate <=> Glycerone phosphate + D-Glyceraldehyde 3-phosphate (R01068, EC 4.1.2.13). Catalysed by fructose-bisphosphate aldolase, class I: LZK98_12605.
- Prephenate => 3-(4-Hydroxyphenyl)pyruvate. Prephenate + NAD+ <=> 3-(4-Hydroxyphenyl)pyruvate + CO2 + NADH + H+ (R01728, EC 1.3.1.12). Catalysed by cyclohexadieny/prephenate dehydrogenase: LZK98_00465.
- 3-(4-Hydroxyphenyl)pyruvate => L-Tyrosine. L-Tyrosine + 2-Oxoglutarate <=> 3-(4-Hydroxyphenyl)pyruvate + L-Glutamate (R00734, EC 2.6.1.1, 2.6.1.9). Catalysed by aspartate aminotransferase: LZK98_01665; histidinol-phosphate aminotransferase: hisC.
- L-Arogenate => L-Tyrosine. L-Arogenate + NAD+ <=> L-Tyrosine + CO2 + NADH + H+ (R00732, EC 1.3.1.43). Catalysed by cyclohexadieny/prephenate dehydrogenase: LZK98_00465.
- L-Arogenate => L-Phenylalanine. L-Arogenate <=> L-Phenylalanine + H2O + CO2 (R00691, EC 4.2.1.51). Catalysed by prephenate dehydratase: LZK98_02075.
- D-Ribose 5-phosphate => 5-Phospho-alpha-D-ribose 1-diphosphate. ATP + D-Ribose 5-phosphate <=> AMP + 5-Phospho-alpha-D-ribose 1-diphosphate (R01049, EC 2.7.6.1). Catalysed by ribose-phosphate pyrophosphokinase: LZK98_01395.
- 3-Methyl-2-oxobutanoic acid => alpha-Isopropylmalate. alpha-Isopropylmalate + CoA <=> Acetyl-CoA + 3-Methyl-2-oxobutanoic acid + H2O (R01213, EC 2.3.3.13). Catalysed by 2-isopropylmalate synthase: leuA (LZK98_13335).
- alpha-Isopropylmalate => (2R,3S)-3-Isopropylmalate. (2R,3S)-3-Isopropylmalate <=> alpha-Isopropylmalate (R10170, EC 4.2.1.33). Catalysed by 3-isopropylmalate/(R)-2-methylmalate dehydratase large subunit: leuC; 3-isopropylmalate/(R)-2-methylmalate dehydratase small subunit: leuD.
- (2R,3S)-3-Isopropylmalate => 4-Methyl-2-oxopentanoate. (2R,3S)-3-Isopropylmalate + NAD+ <=> 4-Methyl-2-oxopentanoate + CO2 + NADH + H+ (R10052, EC 1.1.1.85). Catalysed by 3-isopropylmalate dehydrogenase: leuB.
- L-Aspartate <=> Oxaloacetate. L-Aspartate + 2-Oxoglutarate <=> Oxaloacetate + L-Glutamate (R00355, EC 2.6.1.1). Catalysed by aspartate aminotransferase: LZK98_01665.
- L-Aspartate => L-Asparagine. ATP + L-Aspartate + L-Glutamine + H2O <=> AMP + Diphosphate + L-Asparagine + L-Glutamate (R00578, EC 6.3.5.4). Catalysed by asparagine synthase (glutamine-hydrolysing): LZK98_10630.
- L-Glutamate => L-Glutamine. ATP + L-Glutamate + Ammonia <=> ADP + Orthophosphate + L-Glutamine (R00253, EC 6.3.1.2). Catalysed by glutamine synthetase: glnA (LZK98_07920).
- L-Glutamine => L-Glutamate. 2 L-Glutamate + NADP+ <=> L-Glutamine + 2-Oxoglutarate + NADPH + H+ (R00114, EC 1.4.1.13). Catalysed by glutamate synthase (NADPH) large chain: gltB (LZK98_00620); glutamate synthase (NADPH) small chain: LZK98_00610.
- L-Threonine <=> Glycine. L-Threonine <=> Glycine + Acetaldehyde (R00751, EC 4.1.2.48). Catalysed by threonine aldolase: LZK98_03935.
- Glycine <=> L-Serine. 5,10-Methylenetetrahydrofolate + Glycine + H2O <=> Tetrahydrofolate + L-Serine (R00945, EC 2.1.2.1). Catalysed by glycine hydroxymethyltransferase: LZK98_04290.
- L-Serine => Pyruvate. L-Serine <=> Pyruvate + Ammonia (R00220, EC 4.3.1.17, 4.3.1.19). Catalysed by L-serine dehydratase: LZK98_07290; threonine dehydratase: LZK98_10650, LZK98_18330.
- L-Ornithine => L-Proline. L-Ornithine <=> L-Proline + Ammonia (R00671, EC 4.3.1.12). Catalysed by ornithine cyclodeaminase: LZK98_07255.
- O-Phospho-L-serine => L-Cysteine. O-Phospho-L-serine + Hydrogen sulfide <=> L-Cysteine + Orthophosphate (R07274, EC 2.5.1.47). Catalysed by cysteine synthase: cysK, LZK98_15480.
- L-Phenylalanine => L-Tyrosine. Tetrahydrobiopterin + L-Phenylalanine + Oxygen <=> Dihydrobiopterin + L-Tyrosine + H2O (R01795, EC 1.14.16.1). Catalysed by phenylalanine-4-hydroxylase: phhA (LZK98_19930).
- L-Histidinol => L-Histidine. L-Histidinol + 2 NAD+ + H2O <=> L-Histidine + 2 NADH + 2 H+ (R01158, EC 1.1.1.23). Catalysed by histidinol dehydrogenase: hisD.
- L-Leucine <=> 4-Methyl-2-oxopentanoate. L-Leucine + 2-Oxoglutarate <=> 4-Methyl-2-oxopentanoate + L-Glutamate (R01090, EC 2.6.1.42). Catalysed by branched-chain amino acid aminotransferase: LZK98_17025.

Modules complete in this genome:
- Valine/isoleucine biosynthesis, pyruvate => valine / 2-oxobutanoate => isoleucine (M00019)
- Serine biosynthesis, glycerate-3P => serine (M00020)
- Cysteine biosynthesis, serine => cysteine (M00021)
- Shikimate pathway, phosphoenolpyruvate + erythrose-4P => chorismate (M00022)
- Tryptophan biosynthesis, chorismate => tryptophan (M00023)
- Histidine biosynthesis, PRPP => histidine (M00026)
- Ornithine biosynthesis, glutamate => ornithine (M00028)
- Citrate cycle, first carbon oxidation, oxaloacetate => 2-oxoglutarate (M00010)
- Glycolysis, core module involving three-carbon compounds (M00002)
- PRPP biosynthesis, ribose-5P => PRPP (M00005)
- Pentose phosphate pathway, non-oxidative phase, fructose-6P => ribose-5P (M00007)
- Threonine biosynthesis, aspartate => homoserine => threonine (M00018)
- Isoleucine biosynthesis, threonine => 2-oxobutanoate => isoleucine (M00570)
- Leucine biosynthesis, 2-oxoisovalerate => 2-oxoisocaproate (M00432)
- Arginine biosynthesis, ornithine => arginine (M00844)
